Biosynthesis of nucleotide sugars - Pseudodesulfovibrio cashew
KEGG pathway psel01250
Organism: Pseudodesulfovibrio cashew (Prokaryotes > Bacteria > Thermodesulfobacteriota > Pseudodesulfovibrio)
Genes are placed on KEGG's reference pathway by orthology. The organism may not use every step.
Class: Pathway map

UDP-MurNAc biosynthesis, Fru-6P => UDP-MurNAc (module M00995, complete in this genome)
(1) D-Fructose 6-phosphate => D-Glucosamine 6-phosphate. L-Glutamine + D-Fructose 6-phosphate <=> L-Glutamate + D-Glucosamine 6-phosphate (R00768, EC 2.6.1.16). Catalysed by glutamine---fructose-6-phosphate transaminase (isomerizing): GM415_03240.
(2) D-Glucosamine 6-phosphate => alpha-D-Glucosamine 1-phosphate. alpha-D-Glucosamine 1-phosphate <=> D-Glucosamine 6-phosphate (R02060, EC 5.4.2.10). Catalysed by phosphoglucosamine mutase: GM415_11320.
(3) alpha-D-Glucosamine 1-phosphate => N-Acetyl-alpha-D-glucosamine 1-phosphate. Acetyl-CoA + alpha-D-Glucosamine 1-phosphate <=> CoA + N-Acetyl-alpha-D-glucosamine 1-phosphate (R05332, EC 2.3.1.157). Catalysed by bifunctional UDP-N-acetylglucosamine pyrophosphorylase / glucosamine-1-phosphate N-acetyltransferase: glmU (GM415_02740).
(4) N-Acetyl-alpha-D-glucosamine 1-phosphate => UDP-N-acetyl-alpha-D-glucosamine. UTP + N-Acetyl-alpha-D-glucosamine 1-phosphate <=> Diphosphate + UDP-N-acetyl-alpha-D-glucosamine (R00416, EC 2.7.7.23). Catalysed by bifunctional UDP-N-acetylglucosamine pyrophosphorylase / glucosamine-1-phosphate N-acetyltransferase: glmU.
(5) UDP-N-acetyl-alpha-D-glucosamine => UDP-N-acetyl-3-(1-carboxyvinyl)-D-glucosamine. Phosphoenolpyruvate + UDP-N-acetyl-alpha-D-glucosamine <=> UDP-N-acetyl-3-(1-carboxyvinyl)-D-glucosamine + Orthophosphate (R00660, EC 2.5.1.7). Catalysed by UDP-N-acetylglucosamine 1-carboxyvinyltransferase: murA (GM415_17200).
(6) UDP-N-acetyl-3-(1-carboxyvinyl)-D-glucosamine => UDP-N-acetylmuramate. UDP-N-acetylmuramate + NAD+ <=> UDP-N-acetyl-3-(1-carboxyvinyl)-D-glucosamine + NADH + H+ (R03191, EC 1.3.1.98). Catalysed by UDP-N-acetylmuramate dehydrogenase: murB (GM415_08220). Alternatively: UDP-N-acetylmuramate + NADP+ <=> UDP-N-acetyl-3-(1-carboxyvinyl)-D-glucosamine + NADPH + H+ (R03192, EC 1.3.1.98). Catalysed by UDP-N-acetylmuramate dehydrogenase: murB.

ADP-LDmanHep biosynthesis, sedoheptulose-7P => ADP-LDmanHep (module M00064, complete in this genome)
(1) Sedoheptulose 7-phosphate <=> D-glycero-beta-D-manno-Heptose 7-phosphate (R05645, EC 5.3.1.28). Catalysed by D-sedoheptulose 7-phosphate isomerase: GM415_00855, GM415_04330.
(2) D-glycero-beta-D-manno-Heptose 7-phosphate => D-glycero-beta-D-manno-Heptose 1,7-bisphosphate. ATP + D-glycero-beta-D-manno-Heptose 7-phosphate <=> ADP + D-glycero-beta-D-manno-Heptose 1,7-bisphosphate (R05646, EC 2.7.1.167). Catalysed by D-glycero-beta-D-manno-heptose-7-phosphate kinase: rfaE1 (GM415_05080).
(3) D-glycero-beta-D-manno-Heptose 1,7-bisphosphate => D-glycero-beta-D-manno-Heptose 1-phosphate. D-glycero-beta-D-manno-Heptose 1,7-bisphosphate + H2O <=> D-glycero-beta-D-manno-Heptose 1-phosphate + Orthophosphate (R05647, EC 3.1.3.82). Catalysed by D-glycero-D-manno-heptose 1,7-bisphosphate phosphatase: gmhB (GM415_11550).
(4) D-glycero-beta-D-manno-Heptose 1-phosphate => ADP-D-glycero-beta-D-manno-heptose. ATP + D-glycero-beta-D-manno-Heptose 1-phosphate <=> Diphosphate + ADP-D-glycero-beta-D-manno-heptose (R05644, EC 2.7.7.70). Catalysed by D-glycero-beta-D-manno-heptose 1-phosphate adenylyltransferase: rfaE2 (GM415_03675).
(5) ADP-D-glycero-beta-D-manno-heptose <=> ADP-L-glycero-beta-D-manno-heptose (R05176, EC 5.1.3.20). Catalysed by ADP-L-glycero-D-manno-heptose 6-epimerase: rfaD (GM415_07630).

CMP-KDO biosynthesis, ribulose-5P => CMP-KDO (module M00063, complete in this genome)
(1) D-Ribulose 5-phosphate => D-Arabinose 5-phosphate. D-Arabinose 5-phosphate <=> D-Ribulose 5-phosphate (R01530, EC 5.3.1.13). Catalysed by arabinose-5-phosphate isomerase: GM415_10755.
(2) D-Arabinose 5-phosphate => 3-Deoxy-D-manno-octulosonate 8-phosphate. 3-Deoxy-D-manno-octulosonate 8-phosphate + Orthophosphate <=> Phosphoenolpyruvate + D-Arabinose 5-phosphate + H2O (R03254, EC 2.5.1.55). Catalysed by 2-dehydro-3-deoxyphosphooctonate aldolase (KDO 8-P synthase): kdsA (GM415_13645).
(3) 3-Deoxy-D-manno-octulosonate 8-phosphate => 3-Deoxy-D-manno-octulosonate. 3-Deoxy-D-manno-octulosonate 8-phosphate + H2O <=> 3-Deoxy-D-manno-octulosonate + Orthophosphate (R03350, EC 3.1.3.45). Catalysed by 3-deoxy-D-manno-octulosonate 8-phosphate phosphatase (KDO 8-P phosphatase): GM415_13650.
(4) 3-Deoxy-D-manno-octulosonate => CMP-3-deoxy-D-manno-octulosonate. CTP + 3-Deoxy-D-manno-octulosonate <=> Diphosphate + CMP-3-deoxy-D-manno-octulosonate (R03351, EC 2.7.7.38). Catalysed by 3-deoxy-manno-octulosonate cytidylyltransferase (CMP-KDO synthetase): kdsB (GM415_11565).

dTDP-L-Rha biosynthesis, Glc-1P => dTDP-L-Rha (module M00793, complete in this genome)
(1) D-Glucose 1-phosphate => dTDP-glucose. dTTP + D-Glucose 1-phosphate <=> Diphosphate + dTDP-glucose (R02328, EC 2.7.7.24). Catalysed by glucose-1-phosphate thymidylyltransferase: rfbA (GM415_12590).
(2) dTDP-glucose => dTDP-4-oxo-6-deoxy-D-glucose. dTDP-glucose <=> dTDP-4-oxo-6-deoxy-D-glucose + H2O (R06513, EC 4.2.1.46). Catalysed by dTDP-glucose 4,6-dehydratase: rfbB (GM415_12780).
(3) dTDP-4-oxo-6-deoxy-D-glucose <=> dTDP-4-dehydro-beta-L-rhamnose (R06514, EC 5.1.3.13). Catalysed by dTDP-4-dehydrorhamnose 3,5-epimerase: rfbC (GM415_15890).
(4) dTDP-4-dehydro-beta-L-rhamnose => dTDP-L-rhamnose. dTDP-L-rhamnose + NADP+ <=> dTDP-4-dehydro-beta-L-rhamnose + NADPH + H+ (R02777, EC 1.1.1.133). Catalysed by dTDP-4-dehydrorhamnose reductase: GM415_04325, rfbD (GM415_12775).

UDP-Glc biosynthesis, Glc => UDP-Glc (module M00549, complete in this genome)
(1) alpha-D-Glucose => alpha-D-Glucose 6-phosphate. ATP + alpha-D-Glucose <=> ADP + alpha-D-Glucose 6-phosphate (R01786, EC 2.7.1.2). Catalysed by glucokinase: GM415_13405.
(2) alpha-D-Glucose 6-phosphate => D-Glucose 1-phosphate. D-Glucose 1-phosphate <=> alpha-D-Glucose 6-phosphate (R00959, EC 5.4.2.2). Catalysed by phosphoglucomutase: GM415_01220; phosphomannomutase / phosphoglucomutase: GM415_06380.
(3) D-Glucose 1-phosphate => UDP-glucose. UTP + D-Glucose 1-phosphate <=> Diphosphate + UDP-glucose (R00289, EC 2.7.7.9). Catalysed by UTP--glucose-1-phosphate uridylyltransferase: galU (GM415_11325).

UDP-Xyl/L-Ara biosynthesis, UDP-Glc => UDP-Xyl => UDP-L-Ala (module M00997, complete in this genome)
(1) UDP-glucose => UDP-glucuronate. UDP-glucose + H2O + 2 NAD+ <=> UDP-glucuronate + 2 NADH + 2 H+ (R00286, EC 1.1.1.22). Catalysed by UDPglucose 6-dehydrogenase: GM415_14345.
(2) UDP-glucuronate => UDP-D-xylose. UDP-glucuronate <=> UDP-D-xylose + CO2 (R01384, EC 4.1.1.35). Catalysed by UDP-glucuronate decarboxylase: GM415_16595.
(3) UDP-D-xylose <=> UDP-L-arabinose. UDP-L-arabinose <=> UDP-D-xylose (R01473, EC 5.1.3.5). Catalysed by UDP-arabinose 4-epimerase: galE (GM415_04345).

GDP-Man biosynthesis, Fru-6P => GDP-Man (module M01000, complete in this genome)
(1) D-Fructose 6-phosphate <=> D-Mannose 6-phosphate. D-Mannose 6-phosphate <=> D-Fructose 6-phosphate (R00772, EC 5.3.1.8). Catalysed by mannose-1-phosphate guanylyltransferase / mannose-6-phosphate isomerase: GM415_15885.
(2) D-Mannose 6-phosphate <=> D-Mannose 1-phosphate (R01818, EC 5.4.2.8). Catalysed by phosphomannomutase: GM415_03250; phosphomannomutase / phosphoglucomutase: GM415_06380.
(3) D-Mannose 1-phosphate => GDP-mannose. GTP + D-Mannose 1-phosphate <=> Diphosphate + GDP-mannose (R00885, EC 2.7.7.13). Catalysed by mannose-1-phosphate guanylyltransferase / mannose-6-phosphate isomerase: GM415_15885.

UDP-Gal biosynthesis, Gal => UDP-Gal (module M00554, complete in this genome)
(1) alpha-D-Galactose => alpha-D-Galactose 1-phosphate. ATP + alpha-D-Galactose <=> ADP + alpha-D-Galactose 1-phosphate (R01092, EC 2.7.1.6). Catalysed by galactokinase: GM415_03710.
(2) alpha-D-Galactose 1-phosphate => UDP-alpha-D-galactose. UDP-glucose + alpha-D-Galactose 1-phosphate <=> D-Glucose 1-phosphate + UDP-alpha-D-galactose (R00955, EC 2.7.7.12). Catalysed by UDPglucose--hexose-1-phosphate uridylyltransferase: GM415_03715.

UDP-Galf biosynthesis, UDP-Glc => UDP-Galf (module M01004, complete in this genome)
(1) UDP-glucose <=> UDP-alpha-D-galactose (R00291, EC 5.1.3.2). Catalysed by UDP-glucose 4-epimerase: galE (GM415_02325).
(2) UDP-alpha-D-galactose <=> UDP-alpha-D-galactofuranose (R00505, EC 5.4.99.9). Catalysed by UDP-galactopyranose mutase: GM415_03970.

GDP-DDmanHep biosynthesis, sedoheptulose-7P => GDP-DDmanHep (module M01028, partly present)
(1) Sedoheptulose 7-phosphate <=> D-glycero-alpha-D-manno-Heptose 7-phosphate (R09769, EC 5.3.1.28). Catalysed by D-sedoheptulose 7-phosphate isomerase: GM415_00855, GM415_04330.
(2) D-glycero-alpha-D-manno-Heptose 7-phosphate => D-glycero-alpha-D-manno-Heptose 1,7-bisphosphate. Reaction R09770. No gene is listed for this step.
(3) D-glycero-alpha-D-manno-Heptose 1,7-bisphosphate => D-glycero-alpha-D-manno-Heptose 1-phosphate. D-glycero-alpha-D-manno-Heptose 1,7-bisphosphate + H2O <=> D-glycero-alpha-D-manno-Heptose 1-phosphate + Orthophosphate (R09771, EC 3.1.3.83). Catalysed by D-glycero-D-manno-heptose 1,7-bisphosphate phosphatase: gmhB.
(4) D-glycero-alpha-D-manno-Heptose 1-phosphate => GDP-D-glycero-alpha-D-manno-heptose. Reaction R09772. No gene is listed for this step.

UDP-GalNAcA biosynthesis, UDP-GlcNAc => UDP-GalNAcA (module M01036, partly present)
(1) UDP-N-acetyl-alpha-D-glucosamine => UDP-N-acetyl-2-amino-2-deoxy-D-glucuronate. UDP-N-acetyl-alpha-D-glucosamine + 2 NAD+ + H2O <=> UDP-N-acetyl-2-amino-2-deoxy-D-glucuronate + 2 NADH + 2 H+ (R00421, EC 1.1.1.136). Catalysed by UDP-N-acetyl-D-glucosamine/UDP-N-acetyl-D-galactosamine dehydrogenase: GM415_07555.
(2) UDP-N-acetyl-2-amino-2-deoxy-D-glucuronate <=> UDP-N-acetyl-D-galactosaminuronic acid. Reaction R08706. No gene is listed for this step.
(3) From the substrate of step 1: UDP-N-acetyl-alpha-D-glucosamine <=> UDP-N-acetyl-D-galactosamine. Reaction R00418. No gene is listed for this step.
(4) UDP-N-acetyl-D-galactosamine => UDP-N-acetyl-D-galactosaminuronic acid. UDP-N-acetyl-D-galactosamine + 2 NAD+ + H2O <=> UDP-N-acetyl-D-galactosaminuronic acid + 2 NADH + 2 H+ (R06894, EC 1.1.1.-). Catalysed by UDP-N-acetyl-D-glucosamine/UDP-N-acetyl-D-galactosamine dehydrogenase: GM415_07555.

Further reactions
- UDP-2-acetamido-2-deoxy-alpha-D-ribo-hex-3-uluronate => UDP-2-acetamido-3-amino-2,3-dideoxy-alpha-D-glucuronate. UDP-2-acetamido-2-deoxy-alpha-D-ribo-hex-3-uluronate + L-Glutamate <=> UDP-2-acetamido-3-amino-2,3-dideoxy-alpha-D-glucuronate + 2-Oxoglutarate (R10141, EC 2.6.1.98). Catalysed by UDP-2-acetamido-2-deoxy-ribo-hexuluronate aminotransferase: GM415_02145.
- UDP-glucuronate <=> UDP-D-galacturonate (R01385, EC 5.1.3.6). Catalysed by UDP-glucuronate 4-epimerase: GM415_05060.
- alpha-D-Glucose 6-phosphate <=> D-Fructose 6-phosphate (R13199, EC 5.3.1.9). Catalysed by glucose-6-phosphate isomerase: GM415_07470.
- D-Fructose => D-Fructose 6-phosphate. ATP + D-Fructose <=> ADP + D-Fructose 6-phosphate (R00760, EC 2.7.1.4). Catalysed by fructokinase: GM415_06190.

Modules complete in this genome
- CMP-KDO biosynthesis, ribulose-5P => CMP-KDO (M00063)
- ADP-LDmanHep biosynthesis, sedoheptulose-7P => ADP-LDmanHep (M00064)
- UDP-Glc biosynthesis, Glc => UDP-Glc (M00549)
- UDP-Gal biosynthesis, Gal => UDP-Gal (M00554)
- dTDP-L-Rha biosynthesis, Glc-1P => dTDP-L-Rha (M00793)
- UDP-GlcNAc biosynthesis, prokaryotes, Fru-6P => UDP-GlcNAc (M00909)
- UDP-MurNAc biosynthesis, Fru-6P => UDP-MurNAc (M00995)
- UDP-Xyl/L-Ara biosynthesis, UDP-Glc => UDP-Xyl => UDP-L-Ala (M00997)
- UDP-GlcA/GalA biosynthesis, UDP-Glc => UDP-GlcA => UDP-GalA (M00999)
- UDP-Galf biosynthesis, UDP-Glc => UDP-Galf (M01004)
- GDP-Man biosynthesis, Fru-6P => GDP-Man (M01000)
